One subsystem of KBase model GCF_000023245.1, a genome-scale metabolic model of Actinosynnema mirum DSM 43827: 5 reactions and 20 genes.
The model file names no subsystems; reactions are grouped by the subsystem or pathway that their identifiers have in BiGG, VMH, KEGG or MetaCyc, so a group may be only a fragment of its pathway.

1. 3-Oxopropanoate:NAD+ oxidoreductase (decarboxylating, CoA-acetylating), EC 1.2.1.18, 1.2.1.27
   NAD + CoA + 3-Oxopropanoate ⇌ NADH + CO2 + Acetyl-CoA  (cytosol)
   Genes: AMIR_RS10555

2. 3-Hydroxypropionyl-CoA hydro-lyase, EC 4.2.1.116, 4.2.1.17
   3-Hydroxypropanoyl-CoA ⇌ H2O + Acrylyl-CoA  (cytosol)
   Genes: AMIR_RS20505 and AMIR_RS03945 and AMIR_RS30370 and AMIR_RS33010 and AMIR_RS25430 and AMIR_RS08860 and AMIR_RS08815 and AMIR_RS07750 and AMIR_RS30060 and AMIR_RS30865 and AMIR_RS26220

3. L-aspartate 1-carboxy-lyase (beta-alanine-forming), EC 4.1.1.11, 4.1.1.15
   L-Aspartate + H+ → CO2 + beta-Alanine  (cytosol)
   Genes: AMIR_RS01660

4. 3-aminopropanal:NAD+ oxidoreductase, EC 1.2.1.-, 1.2.1.19, 1.2.1.3
   NADH + 2 H+ + beta-Alanine ⇌ H2O + NAD + 3-Aminopropanal  (cytosol)
   Genes: AMIR_RS30310 and AMIR_RS13935 and AMIR_RS32360 and AMIR_RS05465 and AMIR_RS18025 and AMIR_RS23300

5. (R)-Pantoate:beta-alanine ligase (AMP-forming), EC 6.3.2.1
   ATP + beta-Alanine + Pantoate → PPi + AMP + 2 H+ + PAN  (cytosol)
   Genes: AMIR_RS01655

Subsystem: beta-Alanine metabolism